One subsystem of Path2Models BMID000000142106, a genome-scale metabolic model of Lawsonia intracellularis N343: 1 reaction and 1 gene.
The model assigns no subsystems; reactions are grouped by the KEGG pathway of their KEGG reaction, so a group may be only a fragment of its pathway. Arrows are two-way because the pipeline did not curate directions.

1. L-aspartate 1-carboxy-lyase (beta-alanine-forming), EC 4.1.1.11, 4.1.1.15
   H(+) + L-aspartate(1-) <=> CO(2) + beta-alanine zwitterion  (intracellular)
   Genes: gad [LAW_00269]
   KEGG R00489

Subsystem: beta-Alanine metabolism